One subsystem of TBepi2754 (celawson87/reverseEcology), a genome-scale metabolic model of an organism or community that the file does not name: 6 reactions and 6 genes.
The model file names no subsystems; reactions are grouped by the subsystem or pathway that their identifiers have in BiGG, VMH, KEGG or MetaCyc, so a group may be only a fragment of its pathway.

reaction | equation | compartment | EC | gene rule | PMID
Chorismate hydroxymutase | Chorismate <=> Isochorismate | cytosol | 5.4.4.2, 5.4.99.6 | TBepi2754_CDS_2071 or TBepi2754_CDS_2071 | -
2-succinyl-5-enolpyruvyl-6-hydroxy-3-cyclohexene-1-carboxylate | H+ + 2-Oxoglutarate + Isochorismate => CO2 + 2-Succinyl-5-enolpyruvyl-6-hydroxy-3-cyclohexene-1-carboxylate | cytosol | 2.2.1.9 | TBepi2754_CDS_2070 | -
L-Tyrosine:2-oxoglutarate aminotransferase | 2-Oxoglutarate + L-Tyrosine <=> L-Glutamate + p-hydroxyphenylpyruvate | cytosol | 2.6.1.1, 2.6.1.5, 2.6.1.57 | TBepi2754_CDS_1839 and unknown gene | -
O-succinylbenzoate-CoA synthase | SHCHC => Succinylbenzoate + H2O | cytosol | 4.2.1.113 | TBepi2754_CDS_2069 | -
O-Succinylbenzoate:CoA ligase (AMP-forming) | CoA + ATP + H+ + Succinylbenzoate => PPi + AMP + Succinylbenzoyl-CoA | cytosol | 6.2.1.26 | TBepi2754_CDS_2066 | -
rxn05024 | Succinylbenzoyl-CoA + H+ => 1,4-Dihydroxy-2-naphthoyl-CoA + H2O | cytosol | 4.1.3.36 | TBepi2754_CDS_2067 | -

Genes: TBepi2754_CDS_2071, TBepi2754_CDS_1839, TBepi2754_CDS_2070, TBepi2754_CDS_2067, TBepi2754_CDS_2066, TBepi2754_CDS_2069

Subsystem: Ubiquinone and other terpenoid-quinone biosynthesis